BiGGr 469008_91, a genome-scale metabolic model of Escherichia coli BL21(DE3) (genome 469008.91): subsystems with one or two reactions
The model file names no subsystems; reactions are grouped by the subsystem or pathway that their identifiers have in BiGG, VMH, KEGG or MetaCyc, so a group may be only a fragment of its pathway.

- water + diphosphate(3-) -> hydron + 2 hydrogenphosphate in the cytosol. inorganic diphosphatase, encoded by EBJEKACP_02623 or EBJEKACP_02408 or EBJEKACP_04176.
Subsystem: Inorganic polyphosphates metabolism

- (S)-malate(2-) + NAD(1-) <-> hydron + NADH(2-) + oxaloacetate(2-) in the cytosol. malate dehydrogenase (EC 1.1.1.299, 1.1.1.37), encoded by EBJEKACP_03122.
Subsystem: Vitamins & Cofactor Biosynthesis

- water + NAD(1-) -> adenosine 5'-monophosphate(2-) + 2 hydron + NMN(-) in the cytosol. NAD diphosphatase (EC 3.6.1.22, 3.6.1.9), encoded by EBJEKACP_03936 or EBJEKACP_02324.
Subsystem: Nicotinate and nicotinamide metabolism

- phosphonatoenolpyruvate + UDP-N-acetyl-alpha-D-glucosamine(2-) -> hydrogenphosphate + UDP-N-acetyl-3-O-(1-carboxylatovinyl)-alpha-D-glucosamine(3-) in the cytosol. UDP-N-acetylglucosamine 1-carboxyvinyltransferase, encoded by EBJEKACP_03080.
Subsystem: Cell Wall/Membrane/Envelope Metabolism

- 2-amino-6-(hydroxymethyl)-7,8-dihydropteridin-4-ol + ATP(4-) -> (2-amino-4-hydroxy-7,8-dihydropteridin-6-yl)methyl diphosphate(3-) + adenosine 5'-monophosphate(2-) + hydron in the cytosol. 6-hydroxymethyl-dihydropterin pyrophosphokinase, encoded by EBJEKACP_00139.
Subsystem: Folate biosynthesis

- 2 water + dioxygen + 7H-purine-2,6,8-triol -> 1-(5-hydroxy-2-oxo-2,3-dihydroimidazol-4-yl)urea + carbon dioxide + hydrogen peroxide in the cytosol. uricase (EC 1.7.3.3), no gene assigned.
Subsystem: Nucleotides and nucleic acids

- ATP(4-) + D-tagatopyranose 1-phosphate(2-) -> ADP(3-) + hydron + D-tagatofuranose 1,6-bisphosphate(4-) in the cytosol. Phosphofructokinase, encoded by EBJEKACP_03855.
Subsystem: Carbohydrate Metabolism

- L-aspartate(1-) + carbamoyl phosphate(2-) -> N-carbamoyl-L-aspartate(2-) + hydron + hydrogenphosphate in the cytosol. aspartate carbamoyltransferase (EC 2.1.3.2), encoded by (EBJEKACP_04193 and EBJEKACP_04194) or EBJEKACP_04194.
Subsystem: Pyrimidine metabolism

- water + O-phosphonato-L-homoserine(2-) -> hydrogenphosphate + L-threonine zwitterion in the cytosol. threonine synthase, encoded by EBJEKACP_00003.
- water + L-histidinol phosphate(1-) -> L-histidinol(1+) + hydrogenphosphate in the cytosol. histidinol-phosphatase, encoded by EBJEKACP_01952.
Subsystem: Amino Acid Metabolism

- betaine aldehyde + water + NAD(1-) -> glycine betaine + 2 hydron + NADH(2-) in the cytosol. betaine-aldehyde dehydrogenase (EC 1.2.1.8), encoded by EBJEKACP_00277.
Subsystem: Glycine, serine and threonine metabolism

- betaine aldehyde + water + NADP(3-) -> glycine betaine + 2 hydron + NADPH(4-) in the cytosol. betaine-aldehyde dehydrogenase (EC 1.2.1.8), encoded by EBJEKACP_00277.
Subsystem: Alternate Carbon and Nitrogen source, Amines and Polyamines Metabolism

- water + melibiose -> alpha-D-galactose + D-glucopyranose in the cytosol. a-galactosidase (melibiose) (EC 3.2.1.20, 3.2.1.22), encoded by EBJEKACP_04066.
Subsystem: Galactose metabolism

- water + 1-(5-phosphonato-beta-D-ribosyl)-5'-AMP(4-) -> 1-(5-phospho-beta-D-ribosyl)-5-[(5-phospho-beta-D-ribosylamino)methylideneamino]imidazole-4-carboxamide(4-) in the cytosol. phosphoribosyl-AMP cyclohydrolase (EC 3.5.4.19), encoded by EBJEKACP_01956.
Subsystem: Amino acids and related molecules

- 2 hydrogen peroxide -> 2 water + dioxygen in the cytosol. catalase (EC 1.11.1.21, 1.11.1.6), encoded by EBJEKACP_01722 or EBJEKACP_03882.
Subsystem: ROS Detoxification

- choline + NAD(1-) -> betaine aldehyde + hydron + NADH(2-) in the cytosol. choline dehydrogenase (EC 1.1.1, 1.1.1.1), encoded by EBJEKACP_00276.
Subsystem: Other Amino Acid Metabolism

- ATP(4-) + D-gluconate -> 6-phosphonatooxy-D-gluconate + ADP(3-) + hydron in the cytosol. gluconokinase (EC 2.7.1.12), encoded by EBJEKACP_03325 or EBJEKACP_04214.
- 2-hydroxy-3-oxopropanoate + hydron + NADH(2-) <-> D-glycerate + NAD(1-) in the cytosol. tartronate semialdehyde reductase (EC 1.1.1, 1.1.1.60), encoded by EBJEKACP_00470 or EBJEKACP_03014.
Subsystem: Carbohydrates and related molecules

- trans-aconitate(3-) + (S)-S-adenosyl-L-methionine -> (2E)-3-(methoxycarbonyl)pent-2-enedioate(2-) + S-adenosyl-L-homocysteine zwitterion in the cytosol. Trans-aconitate methyltransferase (EC 2.1.1.144), encoded by EBJEKACP_01512.
- trans-aconitate(3-) <-> cis-aconitate(3-) in the cytosol. aconitate isomerase (spontaneous) (EC 5.3.3.7), spontaneous (no gene).
Subsystem: Alternate Carbon

- ATP(4-) + water -> ADP(3-) + hydron + hydrogenphosphate in the cytosol. ATP maintenance requirement (EC 3.6.1.15, 3.6.1.3, 3.6.1.5), no gene assigned.
Subsystem: Biomass and maintenance functions

- 2 glutathionate(1-) + hydrogen peroxide -> glutathione disulfide(2-) + 2 water in the cytosol. glutathione peridoxase (EC 1.11.1.9), encoded by EBJEKACP_01700.
Subsystem: Glutathione metabolism

- NADP(3-) + pyridoxine -> hydron + NADPH(4-) + pyridoxal in the cytosol. Pyridoxine:NADP+4-oxidoreductase (EC 1.1.1.65), encoded by EBJEKACP_01397.
Subsystem: Vitamin B6 metabolism

- coenzyme A(4-) + 3-oxoadipyl-CoA(5-) -> acetyl-CoA(4-) + succinyl-CoA(5-) in the cytosol. 3-oxoadipyl-CoA thiolase (EC 2.3.1.16, 2.3.1.174), encoded by GAP.
Subsystem: Benzoate degradation